AGORA2 Staphylococcus aureus M1405: Methionine and cysteine metabolism
Organism: Staphylococcus aureus M1405
19 reactions and 20 genes.

1. Methyltransferase, EC 2.1.1.-
   5 Methyltetrahydropteroyltri L glutamate + S-Adenosyl-L-homocysteine + proton <-> S-Adenosyl-L-methionine + Tetrahydropteroyltri L glutamate  (cytosol)
   Genes: WWQ_RS05550

2. S-adenosylhomocysteine nucleosidase reversible, EC 3.2.2.9
   S-Adenosyl-L-homocysteine + Water <-> Adenine + S-Ribosyl-L-homocysteine  (cytosol)
   Genes: WWQ_RS11495 and WWQ_RS11495

3. S-ribosylhomocysteine cleavage enzyme, EC 4.4.1.21
   S-Ribosyl-L-homocysteine -> 4,5-dihydroxy-2,3-pentanedione + L-homocysteine  (cytosol)
   Genes: WWQ_RS14460

4. Cystathionine Beta-Synthase, EC 4.2.1.22
   L-homocysteine + L-serine -> L-cystathionine + Water  (cytosol)
   Genes: 1169276.3.380_8.peg or 1169276.3.435_5.peg

5. Cystathionine G-Lyase, EC 4.4.1.1
   L-cystathionine + Water -> 2-Oxobutanoate + L-cysteine + Ammonium  (cytosol)
   Genes: WWQ_RS05925

6. O-succinylhomoserine lyase (elimination), reversible, EC 4.2.99.9
   Water + O-Succinyl-L-homoserine <-> 2-Oxobutanoate + proton + Ammonium + Succinate  (cytosol)
   Genes: WWQ_RS05565

7. O-succinylhomoserine lyase reversible, EC 4.2.99.9
   L-cysteine + O-Succinyl-L-homoserine <-> L-cystathionine + proton + Succinate  (cytosol)
   Genes: WWQ_RS05565

8. cystathionine b-lyase, EC 4.4.1.8
   L-cystathionine + Water -> L-homocysteine + Ammonium + Pyruvate  (cytosol)
   Genes: WWQ_RS05560

9. Methionine Synthase, EC 2.1.1.13
   5-Methyltetrahydrofolate + L-homocysteine -> proton + L-methionine + 5,6,7,8-Tetrahydrofolate  (cytosol)

10. Methionine Adenosyltransferase, EC 2.5.1.6
   ATP + Water + L-methionine -> S-Adenosyl-L-methionine + hydrogenphosphate + Diphosphate  (cytosol)
   Genes: WWQ_RS12435

11. L-methionine-S-oxide reductase, reversible, EC 1.8.4.13, 1.8.4.14
   L-Methionine Sulfoxide + Reduced thioredoxin <-> Water + L-methionine + Oxidized thioredoxin  (cytosol)
   Genes: WWQ_RS17040 or WWQ_RS10650

12. cysteine synthase (Thiosulfate), EC 2.5.1.47
   O-Acetyl-L-serine + Reduced thioredoxin + thiosulfate(2-) <-> Acetate + L-cysteine + proton + Sulfite + Oxidized thioredoxin  (cytosol)
   Genes: WWQ_RS04390 or WWQ_RS06190

13. Cysteine Desulfhydrase, EC 4.4.1.1
   L-cysteine + Water -> Hydrogen sulfide + Ammonium + Pyruvate  (cytosol)
   Genes: WWQ_RS05925 or WWQ_RS05560

14. cysteine synthase, EC 2.5.1.47
   O-Acetyl-L-serine + Hydrogen sulfide -> Acetate + L-cysteine + proton  (cytosol)
   Genes: 1169276.3.380_8.peg or 1169276.3.435_5.peg

15. O-Acetyl-L-homoserine succinate-lyase (adding cysteine), EC 2.5.1.48
   O-Acetyl-L-homoserine + L-cysteine -> Acetate + L-cystathionine + proton  (cytosol)
   Genes: 1169276.3.304.peg

16. 5 methyltetrahydropteroyltriglutamate homocysteine S methyltransferase, EC 2.1.1.14
   5 Methyltetrahydropteroyltri L glutamate + L-homocysteine -> L-methionine + Tetrahydropteroyltri L glutamate  (cytosol)
   Genes: 1169276.3.301_18.peg

17. homoserine O-trans-acetylase, EC 2.3.1.31
   Acetyl-CoA + L-homoserine <-> O-Acetyl-L-homoserine + Coenzyme A  (cytosol)
   Genes: 1169276.3.2622.peg

18. Serine acetyltransferase (EC 2.3.1.30)
   Acetyl-CoA + L-serine -> O-Acetyl-L-serine + Coenzyme A  (cytosol)
   Genes: 1169276.3.1272_3.peg or 1169276.3.451_1.peg

19. L-Serine Ammonia-Lyase Ec:4.3.1.17
   L-serine -> Ammonium + Pyruvate  (cytosol)
   Genes: WWQ_RS16395 and WWQ_RS16390

Genes: WWQ_RS05550, WWQ_RS11495, WWQ_RS05925, WWQ_RS05560, 1169276.3.380_8.peg, 1169276.3.435_5.peg, WWQ_RS04390, WWQ_RS06190, 1169276.3.2622.peg, WWQ_RS12435, 1169276.3.304.peg, WWQ_RS17040, WWQ_RS10650, 1169276.3.301_18.peg, WWQ_RS14460, 1169276.3.1272_3.peg, 1169276.3.451_1.peg, WWQ_RS05565, WWQ_RS16395, WWQ_RS16390